Cardiolipin Biosynthesis CL(i-12:0/i-13:0/18:2(9Z,11Z)/a-13:0)[rac] (SMP0557322)

Organism: Bos taurus
Category: Metabolite Pathway / Metabolic
Propagated by homology from SMP0381959

Description:
Cardiolipin (CL) is an important component of the inner mitochondrial membrane where it constitutes about 20% of the total lipid composition. It is essential for the optimal function of numerous enzymes that are involved in mitochondrial energy metabolism (Wikipedia). Cardiolipin biosynthesis occurs mainly in the mitochondria, but there also exists an alternative synthesis route for CDP-diacylglycerol that takes place in the endoplasmic reticulum. This second route may supplement this pathway. All membrane-localized enzymes are coloured dark green in the image. First, dihydroxyacetone phosphate (or glycerone phosphate) from glycolysis is used by the cytosolic enzyme glycerol-3-phosphate dehydrogenase [NAD(+)] to synthesize sn-glycerol 3-phosphate. Second, the mitochondrial outer membrane enzyme glycerol-3-phosphate acyltransferase esterifies an acyl-group to the sn-1 position of sn-glycerol 3-phosphate to form 1-acyl-sn-glycerol 3-phosphate (lysophosphatidic acid or LPA). Third, the enzyme 1-acyl-sn-glycerol-3-phosphate acyltransferase converts LPA into phosphatidic acid (PA or 1,2-diacyl-sn-glycerol 3-phosphate) by esterifying an acyl-group to the sn-2 position of the glycerol backbone. PA is then transferred to the inner mitochondrial membrane to continue cardiolipin synthesis. Fourth, magnesium-dependent phosphatidate cytidylyltransferase catalyzes the conversion of PA into CDP-diacylglycerol. Fifth, CDP-diacylglycerol--glycerol-3-phosphate 3-phosphatidyltransferase synthesizes phosphatidylglycerophosphate (PGP). Sixth, phosphatidylglycerophosphatase and protein-tyrosine phosphatase dephosphorylates PGP to form phosphatidylglycerol (PG). Last, cardiolipin synthase catalyzes the synthesis of cardiolipin by transferring a phosphatidyl group from a second CDP-diacylglycerol to PG. It requires a divalent metal cation cofactor.

Reactions among these elements:
1. Dihydroxyacetone phosphate + NADH => Glycerol 3-phosphate + NAD; catalyst: Glycerol-3-phosphate dehydrogenase [NAD(+)], cytoplasmic (GPD1)
2. Isododecanoyl-CoA + Glycerol 3-phosphate => Coenzyme A + LysoPA(i-12:0/0:0); catalyst: Glycerol-3-phosphate acyltransferase
3. LysoPA(i-12:0/0:0) + Isotridecanoyl-CoA => PA(i-12:0/i-13:0) + Coenzyme A; catalyst: 1-Acyl-sn-glycerol-3-phosphate acyltransferase epsilon
4. Cytidine triphosphate + PA(i-12:0/i-13:0) => Pyrophosphate + CDP-DG(i-12:0/i-13:0); catalyst: Phosphatidate cytidylyltransferase 2
5. CDP-DG(i-12:0/i-13:0) + Glycerol 3-phosphate => PGP(i-12:0/i-13:0) + Cytidine monophosphate; catalyst: CDP-diacylglycerol--glycerol-3-phosphate 3-phosphatidyltransferase, mitochondrial

Proteins:
Glycerol-3-phosphate dehydrogenase [NAD(+)], cytoplasmic (GPD1, Q5EA88); Glycerol-3-phosphate dehydrogenase [NAD(+)], cytoplasmic (GPD1, Q2HJE6); Phosphatidate cytidylyltransferase 2 (CDS2, A0JNC1); CDP-diacylglycerol--glycerol-3-phosphate 3-phosphatidyltransferase, mitochondrial (PGS1, Q2KJ28); Glycerol-3-phosphate acyltransferase; 1-Acyl-sn-glycerol-3-phosphate acyltransferase epsilon; Phosphatidylglycerophosphatase and protein-tyrosine phosphatase 1; Cardiolipin synthase

Genes in the diagram:
GPAM, AGPAT4, PTPMT1, CRLS1

Metabolites:
CDP-DG(18:2(9Z,11Z)/a-13:0); CDP-DG(i-12:0/i-13:0); Coenzyme A; Cytidine monophosphate; Cytidine triphosphate; Dihydroxyacetone phosphate; Glycerol 3-phosphate; Hydrogen Ion; Isododecanoyl-CoA; Isotridecanoyl-CoA; LysoPA(i-12:0/0:0); NAD; NADH; PA(i-12:0/i-13:0); PG(16:0/16:0); PGP(i-12:0/i-13:0); Phosphate; Pyrophosphate; Water

References:
PMID 16305752, PMID 16276094, PMID 19393038